Exchange and demand reactions in an organism or community that the file does not name
Subsystem of iCyh755 (Fxe/biomodels), a genome-scale metabolic model of an organism or community that the file does not name. It holds 56 reactions.

Boundary reactions, extracellular, both ways: CO2; H+; H2O; H2CO3; Mg; NH3; Photosystem 1 photon; Photosystem 2 photon; Phosphate; Sulfate; Na+; Nitrate; Ca2+; Co2+; Cu2+; Fe2+; fe3; K+; Mn2+; Molybdate; Ni2+; Zn2+.

Boundary reactions, extracellular, leaves the system: CO; O2; D-Glucose; Formate; N-Acetyl-D-mannosamine; D-Alanine; S-Adenosyl-L-methionine; Arsenite; L-Asparagine; L-Aspartate; Ethanol; Galactose; D-Glutamate; Glycine; Glycerol; Glycolate; H2; H2S; L-Isoleucine; L-Alanine; L-Glutamate; L-Glutamine; L-Leucine; L-Proline; D-Lactate; L-Lactate; D-Methionine; L-Methionine; N2; Nitrite; L-Valine; tungstate; Thyminose.

Boundary reactions, cytosol, leaves the system: Glycogen.